# DNA replication - Pseudoalteromonas sp. MM1
KEGG pathway psmm03030
Organism: Pseudoalteromonas sp. MM1 (Prokaryotes > Bacteria > other Gammaproteobacteria > Pseudoalteromonas)
Projected from a reference pathway through KEGG orthologs, so not all of it need apply to this organism.
Class: Genetic Information Processing > Replication and repair

A complex network of interacting proteins and enzymes is required for DNA replication. Generally, DNA replication follows a multistep enzymatic pathway. At the DNA replication fork, a DNA helicase (DnaB or MCM complex) precedes the DNA synthetic machinery and unwinds the duplex parental DNA in cooperation with the SSB or RPA. On the leading strand, replication occurs continuously in a 5 to 3 direction, whereas on the lagging strand, DNA replication occurs discontinuously by synthesis and joining of short Okazaki fragments. In prokaryotes, the leading strand replication apparatus consists of a DNA polymerase (pol III core), a sliding clamp (beta), and a clamp loader (gamma delta complex). The DNA primase (DnaG) is needed to form RNA primers. Normally, during replication of the lagging-strand DNA template, an RNA primer is removed either by an RNase H or by the 5 to 3 exonuclease activity of DNA pol I, and the DNA ligase joins the Okazaki fragments. In eukaryotes, three DNA polymerases (alpha, delta, and epsilon) have been identified. DNA primase forms a permanent complex with DNA polymerase alpha. PCNA and RFC function as a clamp and a clamp loader. FEN 1 and RNase H1 remove the RNA from the Okazaki fragments and DNA ligase I joins the DNA.

Genes:
dnaQ (PspMM1_11810): DNA polymerase III subunit epsilon [K02342; EC 2.7.7.7]
PspMM1_15290: 3'-5' exonuclease [K02342; EC 2.7.7.7]
PspMM1_25650: DNA polymerase III subunit epsilon [K02342; EC 2.7.7.7]
dnaE (PspMM1_21870): DNA-directed DNA polymerase [K02337; EC 2.7.7.7]
PspMM1_20100: hypothetical protein [K02343; EC 2.7.7.7]
PspMM1_13440: hypothetical protein [K02341; EC 2.7.7.7]
holA (PspMM1_11120): DNA polymerase III subunit delta [K02340; EC 2.7.7.7]
holC (PspMM1_06860): DNA polymerase III subunit chi [K02339; EC 2.7.7.7]
dnaN (PspMM1_00020): DNA polymerase III subunit beta [K02338; EC 2.7.7.7]
dnaB (PspMM1_06760): replicative DNA helicase [K02314; EC 5.6.2.3]
dnaG (PspMM1_28410): DNA primase [K02316; EC 2.7.7.101]
PspMM1_03390: hypothetical protein [K03111]
rnhA (PspMM1_11800): ribonuclease H [K03469; EC 3.1.26.4]
rnhB (PspMM1_21880): ribonuclease HII [K03470; EC 3.1.26.4]
polA (PspMM1_02840): DNA polymerase I [K02335; EC 2.7.7.7]
ligA (PspMM1_21270): DNA ligase [K01972; EC 6.5.1.2]
